Homologous recombination - Mycobacterium tuberculosis 7199-99
KEGG pathway mtub03440
Organism: Mycobacterium tuberculosis 7199-99 (Prokaryotes > Bacteria > Actinomycetota > Mycobacterium)
Projected from a reference pathway through KEGG orthologs, so not all of it need apply to this organism.
Only part of this genome's gene assignments is listed here.
Class: Genetic Information Processing > Replication and repair

## Genes
- gpsI (MT7199_2816): BIFUNCTIONAL protein POLYRIBONUCLEOTIDE NUCLEOTIDYLTRANSFERASE GPSI: GUANOSINE PENTAPHOSPHATE SYNTHETASE + POLYRIBONUCLEOTIDE NUCLEOTIDYLTRANSFERASE (POLYNUCLEOTIDE PHOSPHORYLASE) (PNPASE) [K00962; EC 2.7.7.8]
- MT7199_2625: putative CROSSOVER JUNCTION ENDODEOXYRIBONUCLEASE RUVC (HOLLIDAY JUNCTION NUCLEASE) (HOLLIDAY JUNCTION RESOLVASE) [K01159; EC 3.1.21.10]
- MT7199_0058: putative REPLICATIVE DNA HELICASE DNAB [K02314; EC 5.6.2.3]
- MT7199_2376: putative DNA PRIMASE DNAG [K02316; EC 2.7.7.101]
- polA (MT7199_1649): putative DNA POLYMERASE I POLA [K02335; EC 2.7.7.7]
- MT7199_1583: putative DNA POLYMERASE III (ALPHA CHAIN) DNAE1 (DNA NUCLEOTIDYLTRANSFERASE) [K02337; EC 2.7.7.7]
- MT7199_0002: DNA POLYMERASE III (BETA CHAIN) DNAN (DNA NUCLEOTIDYLTRANSFERASE) [K02338; EC 2.7.7.7]
- MT7199_2445: hypothetical protein [K02340; EC 2.7.7.7]
- MT7199_3707: putative DNA POLYMERASE [K02341; EC 2.7.7.7]
- MT7199_2221: hypothetical protein [K02342; EC 2.7.7.7]
- MT7199_3777: putative DNA POLYMERASE III (EPSILON SUBUNIT) DNAQ [K02342; EC 2.7.7.7]
- MT7199_3787: DNA POLYMERASE III (SUBUNIT GAMMA/TAU) DNAZ/X [K02343; EC 2.7.7.7]
- MT7199_2623: putative HOLLIDAY JUNCTION DNA HELICASE RUVB [K03551; EC 5.6.2.4]
- recX (MT7199_2768): regulatory protein [K03565]
- recD (MT7199_0645): putative EXONUCLEASE V (ALPHA CHAIN) RECD (EXODEOXYRIBONUCLEASE V ALPHA CHAIN) (EXODEOXYRIBONUCLEASE V POLYPEPTIDE) [K03581; EC 3.1.11.5]
- recB (MT7199_0646): putative EXONUCLEASE V (BETA CHAIN) RECB (EXODEOXYRIBONUCLEASE V BETA CHAIN)(EXODEOXYRIBONUCLEASE V POLYPEPTIDE) (CHI-SPECIFIC ENDONUCLEASE) [K03582; EC 3.1.11.5]
- recC (MT7199_0647): putative EXONUCLEASE V (GAMMA CHAIN) RECC (EXODEOXYRIBONUCLEASE V GAMMA CHAIN)(EXODEOXYRIBONUCLEASE V POLYPEPTIDE) [K03583; EC 3.1.11.5]
- recO (MT7199_2393): DNA repair protein RecO (recombination protein O) [K03584]
- MT7199_3009: putative ATP-DEPENDENT DNA HELICASE RECG [K03655; EC 5.6.2.4]
- MT7199_0968: putative ATP-DEPENDENT DNA HELICASE II UVRD1 [K03657; EC 5.6.2.4]
- MT7199_3235: putative ATP-DEPENDENT DNA HELICASE II UVRD2 [K03657; EC 5.6.2.4]
- MT7199_3239: putative ATP-DEPENDENT DNA HELICASE [K03657; EC 5.6.2.4]
- MT7199_1433: PUTATIVE PRIMOSOMAL protein N' PRIA (Replication factor Y) [K04066; EC 5.6.2.4]
- MT7199_3781: putative RECOMBINATION protein RECR [K06187]
